Glycerolipid metabolism in Ligilactobacillus salivarius
Subsystem of Lactobacillus salivarius strain LMG 14476 (Tjmoutinho/Lactobacillus), a genome-scale metabolic model of Ligilactobacillus salivarius. It holds 4 reactions and 6 genes.
The model file names no subsystems; reactions are grouped by the subsystem or pathway that their identifiers have in BiGG, VMH, KEGG or MetaCyc, so a group may be only a fragment of its pathway.

1. glycerol:NAD+ 2-oxidoreductase, EC 1.1.1.6
   NAD + Glycerol <=> NADH + H+ + Glycerone  (cytosol)
   Genes: 1624__SBML_DOT0SBML_DOT__peg_._455 or 1624__SBML_DOT0SBML_DOT__peg_._455

2. ATP:glycerone phosphotransferase, EC 2.7.1.29
   ATP + Glycerone <=> ADP + H+ + Glycerone-phosphate  (cytosol)
   Genes: 1624__SBML_DOT0SBML_DOT__peg_._1652

3. ATP:glycerol 3-phosphotransferase, EC 2.7.1.30
   ATP + Glycerol <=> ADP + H+ + Glycerol-3-phosphate  (cytosol)
   Genes: 1624__SBML_DOT0SBML_DOT__peg_._26

4. Glycerol:NAD+ oxidoreductase, EC 1.1.1.-, 1.1.1.1, 1.1.1.21
   NAD + Glycerol <=> NADH + H+ + D-Glyceraldehyde  (cytosol)
   Genes: 1624__SBML_DOT0SBML_DOT__peg_._1858 or 1624__SBML_DOT0SBML_DOT__peg_._1883 or 1624__SBML_DOT0SBML_DOT__peg_._2074